Cardiolipin Biosynthesis CL(10:0/a-15:0/a-15:0/a-25:0) (PW181428)

Organism: Homo sapiens
Category: Metabolic

Description
Cardiolipin (CL) is an important component of the inner mitochondrial membrane where it constitutes about 20% of the total lipid composition. It is essential for the optimal function of numerous enzymes that are involved in mitochondrial energy metabolism (Wikipedia). Cardiolipin biosynthesis occurs mainly in the mitochondria, but there also exists an alternative synthesis route for CDP-diacylglycerol that takes place in the endoplasmic reticulum. This second route may supplement this pathway. All membrane-localized enzymes are coloured dark green in the image. First, dihydroxyacetone phosphate (or glycerone phosphate) from glycolysis is used by the cytosolic enzyme glycerol-3-phosphate dehydrogenase [NAD(+)] to synthesize sn-glycerol 3-phosphate. Second, the mitochondrial outer membrane enzyme glycerol-3-phosphate acyltransferase esterifies an acyl-group to the sn-1 position of sn-glycerol 3-phosphate to form 1-acyl-sn-glycerol 3-phosphate (lysophosphatidic acid or LPA). Third, the enzyme 1-acyl-sn-glycerol-3-phosphate acyltransferase converts LPA into phosphatidic acid (PA or 1,2-diacyl-sn-glycerol 3-phosphate) by esterifying an acyl-group to the sn-2 position of the glycerol backbone. PA is then transferred to the inner mitochondrial membrane to continue cardiolipin synthesis. Fourth, magnesium-dependent phosphatidate cytidylyltransferase catalyzes the conversion of PA into CDP-diacylglycerol. Fifth, CDP-diacylglycerol--glycerol-3-phosphate 3-phosphatidyltransferase synthesizes phosphatidylglycerophosphate (PGP). Sixth, phosphatidylglycerophosphatase and protein-tyrosine phosphatase dephosphorylates PGP to form phosphatidylglycerol (PG). Last, cardiolipin synthase catalyzes the synthesis of cardiolipin by transferring a phosphatidyl group from a second CDP-diacylglycerol to PG. It requires a divalent metal cation cofactor.

Reactions among these elements
1. Dihydroxyacetone phosphate + NADH => Glycerol 3-phosphate + NAD; enzyme: Glycerol-3-phosphate dehydrogenase [NAD(+)], cytoplasmic (GPD1)
2. Decanoyl-CoA + Glycerol 3-phosphate => Coenzyme A + LysoPA(10:0/0:0); enzyme: Glycerol-3-phosphate acyltransferase (GPAM), glycerol-3-phosphate acyltransferase
3. LysoPA(10:0/0:0) + Anteisopentadecanoyl-CoA => Coenzyme A + PA(10:0/a-15:0); enzyme: 1-Acyl-sn-glycerol-3-phosphate acyltransferase epsilon

Proteins
Glycerol-3-phosphate dehydrogenase [NAD(+)], cytoplasmic (GPD1, P21695); 1-Acyl-sn-glycerol-3-phosphate acyltransferase epsilon (AGPAT5, Q9NUQ2); Phosphatidate cytidylyltransferase 2 (CDS2, O95674); CDP-diacylglycerol--glycerol-3-phosphate 3-phosphatidyltransferase, mitochondrial (PGS1, Q32NB8); Phosphatidylglycerophosphatase and protein-tyrosine phosphatase 1 (PTPMT1, Q8WUK0); Cardiolipin synthase (CRLS1, Q9UJA2); Glycerol-3-phosphate acyltransferase

Genes in the diagram
GPAM

Metabolites
Anteisopentadecanoyl-CoA; CDP-DG(a-15:0/a-25:0); Coenzyme A; Cytidine monophosphate; Cytidine triphosphate; Decanoyl-CoA; Dihydroxyacetone phosphate; Glycerol 3-phosphate; Hydrogen Ion; LysoPA(10:0/0:0); NAD; NADH; PA(10:0/a-15:0); PG(16:0/16:0); Phosphate; Pyrophosphate; Water

References
PMID 16678169, PMID 21173190, PMID 22409430, PMID 16460752